Lysine biosynthesis in an organism or community that the file does not name
Subsystem of mit1002_rast_omegga.mdl.all_sequential_gf_bio1 (wosnat/alteromonas_curation_feb2025), a genome-scale metabolic model of an organism or community that the file does not name. It holds 8 reactions and 2 genes.
The model file names no subsystems; reactions are grouped by the subsystem or pathway that their identifiers have in BiGG, VMH, KEGG or MetaCyc, so a group may be only a fragment of its pathway.

reaction | equation | compartment | EC | gene rule | PMID
L-aspartate-4-semialdehyde hydro-lyase [adding pyruvate and cyclizing; (2S,4S)-4-hydroxy-2,3,4,5-tetrahydrodipicolinate-forming] | Pyruvate + L-Aspartate4-semialdehyde => H2O + H+ + (2S,4S)-4-Hydroxy-2,3,4,5-tetrahydrodipicolinate | cytosol | 4.3.3.7 | 165_gene | -
2,3,4,5-tetrahydrodipicolinate:NADP+ 4-oxidoreductase | H2O + NADP + tetrahydrodipicolinate <=> NADPH + H+ + (2S,4S)-4-Hydroxy-2,3,4,5-tetrahydrodipicolinate | cytosol | - | 1412_gene | -
2,3,4,5-tetrahydrodipicolinate:NAD+ 4-oxidoreductase | H2O + NAD + tetrahydrodipicolinate <=> NADH + H+ + (2S,4S)-4-Hydroxy-2,3,4,5-tetrahydrodipicolinate | cytosol | 1.17.1.8 | 1412_gene | -
rxn03012 | L-2-Amino-6-oxopimelate => H2O + H+ + tetrahydrodipicolinate | cytosol | 3.5.99.- | - | -
2,3,4,5-Tetrahydrodipicolinate:NADP+ oxidoreductase | NADP + tetrahydrodipicolinate <=> NADPH + H+ + Dihydrodipicolinate | cytosol | 1.3.1.26 | 1412_gene | -
UDP-N-acetylmuramoyl-L-alanyl-D-glutamate:(L)-meso-2,6-diaminoheptanedioate gamma-ligase (ADP-forming) | UDP-N-acetylmuramoyl-L-alanyl-D-glutamate + ATP + meso-2,6-Diaminopimelate => UDP-N-acetylmuramoyl-L-alanyl-D-gamma-glutamyl-meso-2-6-diaminopimelate + ADP + Phosphate + H+ | cytosol | 6.3.2.13 | - | -
UDP-N-acetylmuramoyl-L-alanyl-D-glutamyl-meso-2,6-diaminoheptanedioate:D-alanyl-D-alanine ligase(ADP-forming) | ATP + Ala-Ala + UDP-N-acetylmuramoyl-L-alanyl-D-gamma-glutamyl-meso-2-6-diaminopimelate => ADP + Phosphate + H+ + UDP-N-acetylmuramoyl-L-alanyl-D-glutamyl-6-carboxy-L-lysyl-D-alanyl- D-alanine | cytosol | 6.3.2.15, 6.3.2.10 | - | -
meso-2,6-diaminoheptanedioate carboxy-lyase (L-lysine-forming) | H+ + meso-2,6-Diaminopimelate => CO2 + L-Lysine | cytosol | 4.1.1.20 | - | -